One subsystem of Streptococcus thermophilus CNRZ1066 (ModelSEED/ProjectNotebooks), a genome-scale metabolic model of Streptococcus thermophilus CNRZ1066: 75 reactions and 92 genes.
The model file names no subsystems; reactions are grouped by the subsystem or pathway that their identifiers have in BiGG, VMH, KEGG or MetaCyc, so a group may be only a fragment of its pathway.

1. L-Valine-ABC transport, EC 3.6.3.22
   L-Valine [extracellular space] + H2O [cytosol] + ATP [cytosol] => Phosphate [cytosol] + L-Valine [cytosol] + ADP [cytosol] + H+ [cytosol]
   Genes: peg_1305 and peg_1304 and peg_1308 and peg_1307 and peg_1306

2. L-valine transport in via proton symport
   L-Valine [extracellular space] + H+ [extracellular space] <=> L-Valine [cytosol] + H+ [cytosol]
   Genes: peg_383

3. Putrescine-ABC transport, EC 3.6.3.31
   Putrescine [extracellular space] + H2O [cytosol] + ATP [cytosol] => Phosphate [cytosol] + ADP [cytosol] + Putrescine [cytosol] + H+ [cytosol]
   Genes: peg_1143 and peg_1142 and peg_1145 and peg_1144

4. L-Proline-ABC transport, EC 3.6.3.22
   H2O [cytosol] + ATP [cytosol] + L-Proline [extracellular space] => Phosphate [cytosol] + ADP [cytosol] + H+ [cytosol] + L-Proline [cytosol]
   Genes: peg_34 and peg_33 and peg_35 and peg_32

5. Maltose-ABC transport, EC 3.6.3.18, 3.6.3.19, 3.A.1.1.-
   H2O [cytosol] + Maltose [extracellular space] + ATP [cytosol] => Phosphate [cytosol] + Maltose [cytosol] + ADP [cytosol] + H+ [cytosol]
   Genes: peg_451 and peg_452 and peg_453 and peg_450

6. L-Glutamine-ABC transport, EC 3.6.3.21, 7.4.2.1
   L-Glutamine [extracellular space] + H2O [cytosol] + ATP [cytosol] => L-Glutamine [cytosol] + Phosphate [cytosol] + ADP [cytosol] + H+ [cytosol]
   Genes: peg_1010 or peg_1520 or peg_1013 or peg_118 or peg_1017

7. L-Leucine-ABC transport, EC 3.6.3.22
   L-Leucine [extracellular space] + H2O [cytosol] + ATP [cytosol] => Phosphate [cytosol] + ADP [cytosol] + L-Leucine [cytosol] + H+ [cytosol]
   Genes: peg_1305 and peg_1304 and peg_1308 and peg_1307 and peg_1306

8. Branched chain amino acid:H+ symporter (Leucine)
   L-Leucine [extracellular space] + H+ [extracellular space] <=> L-Leucine [cytosol] + H+ [cytosol]
   Genes: peg_383

9. glycine reversible transport via sodium symport
   Na+ [extracellular space] + Glycine [extracellular space] <=> Glycine [cytosol] + Na+ [cytosol]
   Genes: peg_358

10. L-Isoleucine-ABC transport, EC 3.6.3.22
   H2O [cytosol] + ATP [cytosol] + L-Isoleucine [extracellular space] => L-Isoleucine [cytosol] + Phosphate [cytosol] + ADP [cytosol] + H+ [cytosol]
   Genes: peg_1305 and peg_1304 and peg_1308 and peg_1307 and peg_1306

11. Branched chain amino acid:H+ symporter (Isoleucine)
   H+ [extracellular space] + L-Isoleucine [extracellular space] <=> L-Isoleucine [cytosol] + H+ [cytosol]
   Genes: peg_383

12. Spermidine-ABC transport, EC 3.6.3.31
   Spermidine [extracellular space] + H2O [cytosol] + ATP [cytosol] => Phosphate [cytosol] + Spermidine [cytosol] + ADP [cytosol] + H+ [cytosol]
   Genes: peg_1143 and peg_1142 and peg_1145 and peg_1144

13. Betaine-ABC transport, EC 3.A.1.12.-
   BET [extracellular space] + H2O [cytosol] + ATP [cytosol] => Phosphate [cytosol] + BET [cytosol] + ADP [cytosol] + H+ [cytosol]
   Genes: peg_34 and peg_33 and peg_35 and peg_32

14. D-Methionine-ABC transport, EC 7.4.2.j
   D-Methionine [extracellular space] + H2O [cytosol] + ATP [cytosol] => Phosphate [cytosol] + D-Methionine [cytosol] + ADP [cytosol] + H+ [cytosol]
   Genes: peg_1807 or peg_171 or peg_962

15. potassium transport out via proton antiport, EC 2.A.37.-.-
   K+ [cytosol] + H+ [extracellular space] <=> K+ [extracellular space] + H+ [cytosol]
   Genes: peg_730 or peg_974 or peg_832 or peg_975

16. Orthophosphate-ABC transport, EC 3.6.3.27, 3.A.1.7.-, 7.3.2.1
   H2O [cytosol] + ATP [cytosol] + Phosphate [extracellular space] <=> 2 Phosphate [cytosol] + ADP [cytosol] + H+ [cytosol]
   Genes: peg_374 and peg_375 and peg_377 and peg_378

17. Lead (Pb+2) ABC transporter
   Pb [cytosol] + H2O [cytosol] + ATP [cytosol] => Pb [extracellular space] + Phosphate [cytosol] + ADP [cytosol] + H+ [cytosol]
   Genes: peg_1361

18. Mercury (Hg+2) ABC transporter
   H2O [cytosol] + ATP [cytosol] + Hg2+ [cytosol] => Hg2+ [extracellular space] + Phosphate [cytosol] + ADP [cytosol] + H+ [cytosol]
   Genes: peg_1361

19. Fe3+-ABC transport, EC 3.6.3.30, 7.2.2.e
   fe3 [extracellular space] + H2O [cytosol] + ATP [cytosol] => Phosphate [cytosol] + ADP [cytosol] + H+ [cytosol] + fe3 [cytosol]
   Genes: UNIVERSAL

20. Uracil ion-coupled transport, EC 2.A.40.-.-
   Uracil [extracellular space] + H+ [extracellular space] <=> Uracil [cytosol] + H+ [cytosol]
   Genes: peg_1342

21. magnesium transport via ABC system, EC 3.6.3.2, 7.2.2.m
   H2O [cytosol] + ATP [cytosol] + Mg [extracellular space] => Phosphate [cytosol] + Mg [cytosol] + ADP [cytosol] + H+ [cytosol]
   Genes: UNIVERSAL

22. maltose transport via PEP:Pyr PTS
   Phosphoenolpyruvate [cytosol] + Maltose [extracellular space] <=> Pyruvate [cytosol] + maltose-6-phosphate [cytosol]
   Genes: peg_1848

23. D-mannose transport via PEP:Pyr PTS
   Phosphoenolpyruvate [cytosol] + D-Mannose [extracellular space] <=> Pyruvate [cytosol] + D-mannose-6-phosphate [cytosol]
   Genes: peg_1086 and peg_1085 and peg_1084

24. Glucose-phosphotransferase (PTS) system
   Phosphoenolpyruvate [cytosol] + D-Glucose [extracellular space] <=> Pyruvate [cytosol] + D-glucose-6-phosphate [cytosol]
   Genes: peg_1848

25. sucrose transport via PEP:Pyr PTS
   Phosphoenolpyruvate [cytosol] + Sucrose [extracellular space] <=> Pyruvate [cytosol] + 6-Phosphosucrose [cytosol]
   Genes: peg_496

26. D-fructose transport via PEP:Pyr PTS
   Phosphoenolpyruvate [cytosol] + D-Fructose [extracellular space] <=> Pyruvate [cytosol] + D-fructose-1-phosphate [cytosol]
   Genes: peg_1594 and peg_1598

27. trehalose transport via PEP:Pyr PTS
   Phosphoenolpyruvate [cytosol] + TRHL [extracellular space] <=> Pyruvate [cytosol] + Trehalose 6-phosphate [cytosol]
   Genes: peg_1407 and peg_1406 and peg_1405

28. Maltotriose transport via ABC system, EC 3.6.3.18
   H2O [cytosol] + Amylotriose [extracellular space] + ATP [cytosol] => Phosphate [cytosol] + ADP [cytosol] + H+ [cytosol] + Amylotriose [cytosol]
   Genes: peg_451 and peg_452 and peg_453 and peg_450

29. L-methionine R-oxide transport via ABC system
   L-methionine R-oxide [extracellular space] + H2O [cytosol] + ATP [cytosol] => Phosphate [cytosol] + L-methionine R-oxide [cytosol] + ADP [cytosol] + H+ [cytosol]
   Genes: peg_1807 or peg_171 or peg_962

30. magnesium transport in/out via permease (no H+), EC 1.A.35.-.-
   Mg [extracellular space] => Mg [cytosol]
   Genes: peg_510 and peg_1391

31. L-methionine S-oxide transport via ABC system
   H2O [cytosol] + ATP [cytosol] + L-Methionine S-oxide [extracellular space] => L-Methionine S-oxide [cytosol] + Phosphate [cytosol] + ADP [cytosol] + H+ [cytosol]
   Genes: peg_1807 or peg_171 or peg_962

32. manganese transport in via proton symport, EC 2.A.55.-.-
   Mn2+ [extracellular space] + H+ [extracellular space] => Mn2+ [cytosol] + H+ [cytosol]
   Genes: peg_523

33. maltohexaose transport via ABC system
   H2O [cytosol] + ATP [cytosol] + Maltohexaose [extracellular space] => Phosphate [cytosol] + Maltohexaose [cytosol] + ADP [cytosol] + H+ [cytosol]
   Genes: peg_451 and peg_452 and peg_453 and peg_450

34. Xanthine ion-coupled transport, EC 2.A.40.-.-
   H+ [extracellular space] + XAN [extracellular space] <=> H+ [cytosol] + XAN [cytosol]
   Genes: peg_282 and peg_284

35. Proton sodium antiport
   Na+ [extracellular space] + H+ [cytosol] <=> Na+ [cytosol] + H+ [extracellular space]
   Genes: peg_1817

36. Potassium uptake, EC 1.A.1.-.-
   K+ [extracellular space] <=> K+ [cytosol]
   Genes: peg_1563

37. Biotin ABC transporter
   BIOT [extracellular space] + H2O [cytosol] + ATP [cytosol] => BIOT [cytosol] + Phosphate [cytosol] + ADP [cytosol] + H+ [cytosol]
   Genes: peg_520 or peg_31

38. CO2 transport via diffusion
   CO2 [extracellular space] <=> CO2 [cytosol]
   Genes: none (spontaneous)

39. O2 transport via diffusion
   O2 [extracellular space] <=> O2 [cytosol]
   Genes: none (spontaneous)

40. L-Methionine ABC transport, EC 3.6.3.22
   L-Methionine [extracellular space] + H2O [cytosol] + ATP [cytosol] => Phosphate [cytosol] + L-Methionine [cytosol] + ADP [cytosol] + H+ [cytosol]
   Genes: peg_1807 or peg_171 or peg_962

41. riboflavin transport in/out via proton symport
   Riboflavin [extracellular space] + H+ [extracellular space] <=> Riboflavin [cytosol] + H+ [cytosol]
   Genes: peg_732

42. Urea transport via facilitate diffusion
   Urea [extracellular space] <=> Urea [cytosol]
   Genes: peg_840

43. sulfate transport in via proton symport, EC 2.A.53.-.-
   Sulfate [extracellular space] + H+ [extracellular space] <=> Sulfate [cytosol] + H+ [cytosol]
   Genes: UNIVERSAL

44. FE3t4
   fe3 [extracellular space] => fe3 [cytosol]
   Genes: peg_459 and peg_458

45. Ca ATPase
   H2O [cytosol] + ATP [cytosol] + 2 Ca2+ [cytosol] <=> Phosphate [cytosol] + ADP [cytosol] + 2 Ca2+ [extracellular space] + H+ [extracellular space]
   Genes: GAP

46. Cysteine uptake, EC 3.6.3.21
   L-Cysteine [extracellular space] + H2O [cytosol] + ATP [cytosol] => Phosphate [cytosol] + ADP [cytosol] + H+ [cytosol] + L-Cysteine [cytosol]
   Genes: peg_47 or peg_1903 or peg_961

47. cobalt transport in/out via permease (no H+)
   Co2+ [extracellular space] => Co2+ [cytosol]
   Genes: peg_510 and peg_1391

48. chlorideion transport out via diffusion
   Cl- [extracellular space] <=> Cl- [cytosol]
   Genes: peg_770

49. Gly-Phe ABC transporters, EC 3.A.1.5.-
   Gly-Phe [extracellular space] + H2O [cytosol] + ATP [cytosol] => Phosphate [cytosol] + ADP [cytosol] + Gly-Phe [cytosol]
   Genes: peg_682 or peg_683 or peg_674 or peg_1298 or peg_681 or peg_679 or peg_675 or peg_676 or peg_677 or peg_930 or peg_678 or peg_1709 or peg_929 or peg_1708 or peg_1707 or peg_1706 or peg_1712 or peg_1711 or peg_1710 or peg_1714 or peg_1713

50. Gly-Try ABC transporters, EC 3.A.1.5.-
   H2O [cytosol] + ATP [cytosol] + Gly-Tyr [extracellular space] => Gly-Tyr [cytosol] + Phosphate [cytosol] + ADP [cytosol]
   Genes: peg_682 or peg_683 or peg_674 or peg_1298 or peg_681 or peg_679 or peg_675 or peg_676 or peg_677 or peg_930 or peg_678 or peg_1709 or peg_929 or peg_1708 or peg_1707 or peg_1706 or peg_1712 or peg_1711 or peg_1710 or peg_1714 or peg_1713

51. Gly-Cys ABC transporters, EC 3.A.1.5.-
   H2O [cytosol] + ATP [cytosol] + Gly-Cys [extracellular space] => Phosphate [cytosol] + Gly-Cys [cytosol] + ADP [cytosol]
   Genes: peg_682 or peg_683 or peg_674 or peg_1298 or peg_681 or peg_679 or peg_675 or peg_676 or peg_677 or peg_930 or peg_678 or peg_1709 or peg_929 or peg_1708 or peg_1707 or peg_1706 or peg_1712 or peg_1711 or peg_1710 or peg_1714 or peg_1713

52. Gly-Leu ABC transporters, EC 3.A.1.5.-
   H2O [cytosol] + Gly-Leu [extracellular space] + ATP [cytosol] => Phosphate [cytosol] + ADP [cytosol] + Gly-Leu [cytosol]
   Genes: peg_682 or peg_683 or peg_674 or peg_1298 or peg_681 or peg_679 or peg_675 or peg_676 or peg_677 or peg_930 or peg_678 or peg_1709 or peg_929 or peg_1708 or peg_1707 or peg_1706 or peg_1712 or peg_1711 or peg_1710 or peg_1714 or peg_1713

53. H2Ot5
   H2O [cytosol] => H2O [extracellular space]
   Genes: none (spontaneous)

54. iron (II) transport via ABC system
   Fe2+ [extracellular space] + H2O [cytosol] + ATP [cytosol] => Fe2+ [cytosol] + Phosphate [cytosol] + ADP [cytosol] + H+ [cytosol]
   Genes: peg_120

55. cadmium transport out via ABC system, EC 3.6.3.3, 3.6.3.46, 3.A.3.-.-
   Cd2+ [cytosol] + H2O [cytosol] + ATP [cytosol] => Phosphate [cytosol] + Cd2+ [extracellular space] + ADP [cytosol] + H+ [cytosol]
   Genes: peg_1361

56. cadminum transport out via antiport
   Cd2+ [cytosol] + K+ [extracellular space] + H+ [extracellular space] <=> Cd2+ [extracellular space] + K+ [cytosol] + H+ [cytosol]
   Genes: peg_9

57. Dipeptide transport via ABC system (ala-gln), EC 3.6.3.23, 3.A.1.5.-
   Ala-Gln [extracellular space] + H2O [cytosol] + ATP [cytosol] => Phosphate [cytosol] + Ala-Gln [cytosol] + ADP [cytosol] + H+ [cytosol]
   Genes: peg_682 or peg_683 or peg_674 or peg_1298 or peg_681 or peg_679 or peg_675 or peg_676 or peg_677 or peg_930 or peg_678 or peg_1709 or peg_929 or peg_1708 or peg_1707 or peg_1706 or peg_1712 or peg_1711 or peg_1710 or peg_1714 or peg_1713

58. Dipeptide transport via ABC system (ala-glu), EC 3.A.1.5.-
   ala-L-glu-L [extracellular space] + H2O [cytosol] + ATP [cytosol] => Phosphate [cytosol] + ADP [cytosol] + ala-L-glu-L [cytosol] + H+ [cytosol]
   Genes: peg_682 or peg_683 or peg_674 or peg_1298 or peg_681 or peg_679 or peg_675 or peg_676 or peg_677 or peg_930 or peg_678 or peg_1709 or peg_929 or peg_1708 or peg_1707 or peg_1706 or peg_1712 or peg_1711 or peg_1710 or peg_1714 or peg_1713

59. Dipeptide transport via ABC system (ala-gly), EC 3.6.3.23, 3.A.1.5.-
   L-alanylglycine [extracellular space] + H2O [cytosol] + ATP [cytosol] => L-alanylglycine [cytosol] + Phosphate [cytosol] + ADP [cytosol] + H+ [cytosol]
   Genes: peg_682 or peg_683 or peg_674 or peg_1298 or peg_681 or peg_679 or peg_675 or peg_676 or peg_677 or peg_930 or peg_678 or peg_1709 or peg_929 or peg_1708 or peg_1707 or peg_1706 or peg_1712 or peg_1711 or peg_1710 or peg_1714 or peg_1713

60. Dipeptide transport via ABC system (ala-his), EC 3.6.3.23, 3.A.1.5.-
   H2O [cytosol] + ATP [cytosol] + Ala-His [extracellular space] => Phosphate [cytosol] + ADP [cytosol] + H+ [cytosol] + Ala-His [cytosol]
   Genes: peg_682 or peg_683 or peg_674 or peg_1298 or peg_681 or peg_679 or peg_675 or peg_676 or peg_677 or peg_930 or peg_678 or peg_1709 or peg_929 or peg_1708 or peg_1707 or peg_1706 or peg_1712 or peg_1711 or peg_1710 or peg_1714 or peg_1713

61. Dipeptide transport via ABC system (ala-leu), EC 3.6.3.23, 3.A.1.5.-
   H2O [cytosol] + Ala-Leu [extracellular space] + ATP [cytosol] => Phosphate [cytosol] + ADP [cytosol] + Ala-Leu [cytosol] + H+ [cytosol]
   Genes: peg_682 or peg_683 or peg_674 or peg_1298 or peg_681 or peg_679 or peg_675 or peg_676 or peg_677 or peg_930 or peg_678 or peg_1709 or peg_929 or peg_1708 or peg_1707 or peg_1706 or peg_1712 or peg_1711 or peg_1710 or peg_1714 or peg_1713

62. Dipeptide transport via ABC system (ala-thr), EC 3.A.1.5.-
   H2O [cytosol] + ATP [cytosol] + ala-L-Thr-L [extracellular space] => Phosphate [cytosol] + ala-L-Thr-L [cytosol] + ADP [cytosol] + H+ [cytosol]
   Genes: peg_682 or peg_683 or peg_674 or peg_1298 or peg_681 or peg_679 or peg_675 or peg_676 or peg_677 or peg_930 or peg_678 or peg_1709 or peg_929 or peg_1708 or peg_1707 or peg_1706 or peg_1712 or peg_1711 or peg_1710 or peg_1714 or peg_1713

63. Dipeptide transport via ABC system (gly-asn), EC 3.A.1.5.-
   gly-asn-L [extracellular space] + H2O [cytosol] + ATP [cytosol] => Phosphate [cytosol] + ADP [cytosol] + gly-asn-L [cytosol] + H+ [cytosol]
   Genes: peg_682 or peg_683 or peg_674 or peg_1298 or peg_681 or peg_679 or peg_675 or peg_676 or peg_677 or peg_930 or peg_678 or peg_1709 or peg_929 or peg_1708 or peg_1707 or peg_1706 or peg_1712 or peg_1711 or peg_1710 or peg_1714 or peg_1713

64. Dipeptide transport via ABC system (gly-gln), EC 3.6.3.23, 3.A.1.5.-
   H2O [cytosol] + Gly-Gln [extracellular space] + ATP [cytosol] => Gly-Gln [cytosol] + Phosphate [cytosol] + ADP [cytosol] + H+ [cytosol]
   Genes: peg_682 or peg_683 or peg_674 or peg_1298 or peg_681 or peg_679 or peg_675 or peg_676 or peg_677 or peg_930 or peg_678 or peg_1709 or peg_929 or peg_1708 or peg_1707 or peg_1706 or peg_1712 or peg_1711 or peg_1710 or peg_1714 or peg_1713

65. Dipeptide transport via ABC system (gly-asp), EC 3.6.3.23
   gly-asp-L [extracellular space] + H2O [cytosol] + ATP [cytosol] => Phosphate [cytosol] + ADP [cytosol] + gly-asp-L [cytosol] + H+ [cytosol]
   Genes: peg_682 or peg_683 or peg_674 or peg_1298 or peg_681 or peg_679 or peg_675 or peg_676 or peg_677 or peg_930 or peg_678 or peg_1709 or peg_929 or peg_1708 or peg_1707 or peg_1706 or peg_1712 or peg_1711 or peg_1710 or peg_1714 or peg_1713

66. Dipeptide transport via ABC system (gly-pro-L), EC 3.A.1.5.-
   gly-pro-L [extracellular space] + H2O [cytosol] + ATP [cytosol] => gly-pro-L [cytosol] + Phosphate [cytosol] + ADP [cytosol] + H+ [cytosol]
   Genes: peg_682 or peg_683 or peg_674 or peg_1298 or peg_681 or peg_679 or peg_675 or peg_676 or peg_677 or peg_930 or peg_678 or peg_1709 or peg_929 or peg_1708 or peg_1707 or peg_1706 or peg_1712 or peg_1711 or peg_1710 or peg_1714 or peg_1713

67. Dipeptide transport via ABC system (cgly), EC 3.6.3.23, 3.A.1.5.-
   H2O [cytosol] + ATP [cytosol] + Cys-Gly [extracellular space] => Cys-Gly [cytosol] + Phosphate [cytosol] + ADP [cytosol] + H+ [cytosol]
   Genes: peg_682 or peg_683 or peg_674 or peg_1298 or peg_681 or peg_679 or peg_675 or peg_676 or peg_677 or peg_930 or peg_678 or peg_1709 or peg_929 or peg_1708 or peg_1707 or peg_1706 or peg_1712 or peg_1711 or peg_1710 or peg_1714 or peg_1713

68. Dipeptide transport via ABC system (ala-asp), EC 3.6.3.23, 3.A.1.5.-
   H2O [cytosol] + ATP [cytosol] + ala-L-asp-L [extracellular space] => Phosphate [cytosol] + ADP [cytosol] + H+ [cytosol] + ala-L-asp-L [cytosol]
   Genes: peg_682 or peg_683 or peg_674 or peg_1298 or peg_681 or peg_679 or peg_675 or peg_676 or peg_677 or peg_930 or peg_678 or peg_1709 or peg_929 or peg_1708 or peg_1707 or peg_1706 or peg_1712 or peg_1711 or peg_1710 or peg_1714 or peg_1713

69. Dipeptide transport via ABC system (gly-glu)
   H2O [cytosol] + gly-glu-L [extracellular space] + ATP [cytosol] => Phosphate [cytosol] + ADP [cytosol] + gly-glu-L [cytosol] + H+ [cytosol]
   Genes: peg_682 or peg_683 or peg_674 or peg_1298 or peg_681 or peg_679 or peg_675 or peg_676 or peg_677 or peg_930 or peg_678 or peg_1709 or peg_929 or peg_1708 or peg_1707 or peg_1706 or peg_1712 or peg_1711 or peg_1710 or peg_1714 or peg_1713

70. Dipeptide transport via ABC system (gly-met), EC 3.6.3.23, 3.A.1.5.-
   Gly-Met [extracellular space] + H2O [cytosol] + ATP [cytosol] => Gly-Met [cytosol] + Phosphate [cytosol] + ADP [cytosol] + H+ [cytosol]
   Genes: peg_682 or peg_683 or peg_674 or peg_1298 or peg_681 or peg_679 or peg_675 or peg_676 or peg_677 or peg_930 or peg_678 or peg_1709 or peg_929 or peg_1708 or peg_1707 or peg_1706 or peg_1712 or peg_1711 or peg_1710 or peg_1714 or peg_1713

71. Dipeptide transport via ABC system (met-ala), EC 3.A.1.5.-
   H2O [cytosol] + met-L-ala-L [extracellular space] + ATP [cytosol] => Phosphate [cytosol] + met-L-ala-L [cytosol] + ADP [cytosol] + H+ [cytosol]
   Genes: peg_682 or peg_683 or peg_674 or peg_1298 or peg_681 or peg_679 or peg_675 or peg_676 or peg_677 or peg_930 or peg_678 or peg_1709 or peg_929 or peg_1708 or peg_1707 or peg_1706 or peg_1712 or peg_1711 or peg_1710 or peg_1714 or peg_1713

72. Zinc-ABC transport, EC 3.A.1.15.-, 7.2.2.s
   Zn2+ [extracellular space] + H2O [cytosol] + ATP [cytosol] => Phosphate [cytosol] + Zn2+ [cytosol] + ADP [cytosol] + H+ [cytosol]
   Genes: peg_1844 and peg_1843

73. ZN2t4
   K+ [extracellular space] + Zn2+ [cytosol] + H+ [extracellular space] <=> Zn2+ [extracellular space] + K+ [cytosol] + H+ [cytosol]
   Genes: peg_9

74. Copper transport via ABC system
   Cu2+ [extracellular space] + H2O [cytosol] + ATP [cytosol] => Cu2+ [cytosol] + Phosphate [cytosol] + ADP [cytosol] + H+ [cytosol]
   Genes: peg_1361 or peg_1524

75. Copper export via ATPase, EC 3.6.3.-, 3.6.3.4, 3.A.3.-.-
   Cu2+ [cytosol] + H2O [cytosol] + ATP [cytosol] => Phosphate [cytosol] + ADP [cytosol] + Cu2+ [extracellular space] + H+ [cytosol]
   Genes: peg_1361 or peg_1524

Subsystem: Transport